Youngiibacter_fragilis_232_101_SEED_model (sandialabs/RetSynth): Streptomycin biosynthesis
Organism: Youngiibacter fragilis
5 reactions and 8 genes.
The model file names no subsystems; reactions are grouped by the subsystem or pathway that their identifiers have in BiGG, VMH, KEGG or MetaCyc, so a group may be only a fragment of its pathway.

1. dTTP:alpha-D-glucose-1-phosphate thymidylyltransferase (rxn01675_c0), EC 2.7.7.33
   TTP + Glucose-1-phosphate <-> dTDPglucose + PPi  (cytosol_0)
   Genes: kb|g.216537.CDS.915 or kb|g.216537.CDS.1041

2. dTDPglucose 4,6-hydro-lyase (rxn01997_c0), EC 4.2.1.46
   dTDPglucose -> dTDP-4-oxo-6-deoxy-D-glucose + H2O  (cytosol_0)
   Genes: kb|g.216537.CDS.945 or kb|g.216537.CDS.1587

3. dTDP-4-dehydro-6-deoxy-D-glucose 3,5-epimerase (rxn02000_c0), EC 5.1.3.13
   dTDP-4-oxo-6-deoxy-D-glucose <-> dTDP-4-oxo-L-rhamnose  (cytosol_0)
   Genes: kb|g.216537.CDS.1329 or kb|g.216537.CDS.782

4. dTDP-6-deoxy-L-mannose:NADP+ 4-oxidoreductase (rxn02003_c0), EC 1.1.1.133
   NADP + dTDP-rhamnose <-> dTDP-4-oxo-L-rhamnose + H+ + NADPH  (cytosol_0)
   Genes: kb|g.216537.CDS.1129

5. ATP:D-glucose 6-phosphotransferase (rxn00216_c0), EC 2.7.1.1
   D-Glucose + ATP <-> D-glucose-6-phosphate + ADP  (cytosol_0)
   Genes: kb|g.216537.CDS.3778

Genes: kb|g.216537.CDS.915, kb|g.216537.CDS.1041, kb|g.216537.CDS.945, kb|g.216537.CDS.1587, kb|g.216537.CDS.3778, kb|g.216537.CDS.1329, kb|g.216537.CDS.782, kb|g.216537.CDS.1129